AGORA 1.03 Campylobacter jejuni jejuni NCTC 11168: Lipopolysaccharide biosynthesis
Organism: Campylobacter jejuni jejuni NCTC 11168
30 reactions and 15 genes.

1. 3-deoxy-D-manno-octulosonic-acid 8-phosphate synthease, reversible
   D-Arabinose 5-phosphate + H2O + Phosphoenolpyruvate ⇌ 3-Deoxy-D-manno-octulosonate 8-phosphate + phosphate  (cytosol)
   Genes: 192222.29.peg.372

2. 3-deoxy-manno-octulosonate-8-phosphatase, EC 3.1.3.45
   H2O + 3-Deoxy-D-manno-octulosonate 8-phosphate → 3-Deoxy-D-manno-2-octulosonate + phosphate  (cytosol)
   Genes: 192222.29.peg.634

3. 3-deoxy-manno-octulosonate cytidylyltransferase, EC 2.7.7.38
   CTP + 3-Deoxy-D-manno-2-octulosonate → CMP-3-deoxy-D-manno-octulosonate + Diphosphate  (cytosol)
   Genes: 192222.29.peg.795

4. 3-deoxy-D-manno-octulosonic acid transferase
   CMP-3-deoxy-D-manno-octulosonate + KDO-lipid IV(A) ⇌ CMP + H+ + KDO(2)-lipid IV(A)  (cytosol)

5. Endotoxin Synthesis (lauroyl transferase), EC 2.3.1.241
   Dodecanoyl-ACP (n-C12:0ACP) + KDO(2)-lipid IV(A) → acyl carrier protein + KDO(2)-lipid IV(A) with laurate  (cytosol)
   Genes: 192222.29.peg.1107

6. Endotoxin Synthesis (myristoyl transferase), EC 2.3.1.243
   KDO(2)-lipid IV(A) with laurate + Myristoyl-ACP (n-C14:0ACP) → acyl carrier protein + KDO(2)-lipid (A)  (cytosol)

7. heptosyltransferase I (LPS core synthesis), EC 2.4
   ADP-L-glycero-D-manno-heptose + KDO(2)-lipid (A) → ADP + H+ + heptosyl-kdo2-lipidA  (cytosol)
   Genes: 192222.29.peg.1106

8. heptosyltransferase II (LPS core synthesis), EC 2
   ADP-L-glycero-D-manno-heptose + heptosyl-kdo2-lipidA → ADP + H+ + heptosyl-heptosyl-kdo2-lipidA  (cytosol)
   Genes: 192222.29.peg.1120

9. LPS heptose kinase I (LPS core synthesis)
   ATP + heptosyl-heptosyl-kdo2-lipidA → ADP + H+ + phospho-heptosyl-heptosyl-kdo2-lipidA  (cytosol)

10. heptosyltransferase III (LPS core synthesis)
   ADP-L-glycero-D-manno-heptose + phospho-heptosyl-heptosyl-kdo2-lipidA → ADP + H+ + heptosyl-phospho-heptosyl-heptosyl-kdo2-lipidA  (cytosol)

11. LPS heptose kinase II (LPS core synthesis)
   ATP + heptosyl-phospho-heptosyl-heptosyl-kdo2-lipidA → ADP + H+ + phospho-heptosyl-phospho-heptosyl-heptosyl-kdo2-lipidA  (cytosol)

12. 3-deoxy-D-manno-octulosonic acid transferase III (LPS core biosynthesis)
   CMP-3-deoxy-D-manno-octulosonate + phospho-heptosyl-phospho-heptosyl-heptosyl-kdo2-lipidA → CMP + H+ + kdo-phospho-heptosyl-phospho-heptosyl-heptosyl-kdo2-lipidA  (cytosol)

13. rhamnosyltransferase I (LPS core biosynthesis)
   dTDP-L-rhamnose + kdo-phospho-heptosyl-phospho-heptosyl-heptosyl-kdo2-lipidA → dTDP + H+ + inner core oligosaccharide lipid A (E coli)  (cytosol)

14. glucosyltransferase I (LPS core synthesis)
   inner core oligosaccharide lipid A (E coli) + UDPglucose → glucosyl-inner core oligosaccharide lipid A + H+ + UDP  (cytosol)

15. galactosyltransferase I (LPS core synthesis)
   glucosyl-inner core oligosaccharide lipid A + UDPglucose → galactosyl-glucosyl-inner core oligosaccharide lipid A + H+ + UDP  (cytosol)

16. glucosyltransferase II (LPS core synthesis)
   galactosyl-glucosyl-inner core oligosaccharide lipid A + UDPglucose → glucosyl-galactosyl-glucosyl-inner core oligosaccharide lipid A + H+ + UDP  (cytosol)

17. glucosyltransferase III (LPS core synthesis)
   glucosyl-galactosyl-glucosyl-inner core oligosaccharide lipid A + UDPglucose → glucosyl-glucosyl-galactosyl-glucosyl-inner core oligosaccharide lipid A + H+ + UDP  (cytosol)

18. heptosyltransferase IV (LPS core synthesis), EC 2.4.1.56
   ADP-L-glycero-D-manno-heptose + glucosyl-glucosyl-galactosyl-glucosyl-inner core oligosaccharide lipid A → ADP + core oligosaccharide lipid A + H+  (cytosol)

19. 3-deoxy-D-manno-octulosonic acid transferase, EC 2.4.99.12
   CMP-3-deoxy-D-manno-octulosonate + 2,3,23-Tetrakis(beta-hydroxymyristoyl)-D-glucosaminyl-1,6-beta-D-glucosamine 1,4-bisphosphate → CMP + H+ + KDO-lipid IV(A)  (cytosol)

20. sedoheptulose 7-phosphate isomerase (reversible)
   Sedoheptulose 7-phosphate ⇌ D-Glycero-D-manno-heptose 7-phosphate  (cytosol)
   Genes: 192222.29.peg.1394 or 192222.29.peg.1121

21. D-glycero-D-manno-heptose 7-phosphate kinase
   ATP + D-Glycero-D-manno-heptose 7-phosphate → ADP + D-Glycero-D-manno-heptose 1,7-bisphosphate + H+  (cytosol)
   Genes: 192222.29.peg.1122

22. D-glycero-D-manno-heptose 1,7-bisphosphate phosphatase
   D-Glycero-D-manno-heptose 1,7-bisphosphate + H2O → D-Glycero-D-manno-heptose 1-phosphate + phosphate  (cytosol)
   Genes: 192222.29.peg.1124

23. D-glycero-D-manno-hepose 1-phosphate adenyltransferase, EC 2.7.7.70
   ATP + D-Glycero-D-manno-heptose 1-phosphate + H+ → ADP-D-glycero-D-manno-heptose + Diphosphate  (cytosol)
   Genes: 192222.29.peg.1122

24. ADP-D-glycero-D-manno-heptose epimerase, EC 5.1.3.20
   ADP-D-glycero-D-manno-heptose → ADP-L-glycero-D-manno-heptose  (cytosol)
   Genes: 192222.29.peg.1123

25. dTDP-4-dehydrorhamnose reductase, reversible
   dTDP-4-dehydro-6-deoxy-L-mannose(2-) + H+ + NADPH ⇌ dTDP-L-rhamnose + NADP+  (cytosol)

26. UDP-3-O-acetylglucosamine deacetylase, EC 3.5.1.108
   H2O + UDP-3-O-(3-hydroxytetradecanoyl)-N-acetylglucosamine → acetate + UDP-3-O-(3-hydroxytetradecanoyl)-D-glucosamine  (cytosol)
   Genes: 192222.29.peg.127

27. UDP-3-O-(3-hydroxymyristoyl)glucosamine acyltransferase, EC 2.3.1.191
   (R)-3-Hydroxytetradecanoyl-[acyl-carrier protein] + UDP-3-O-(3-hydroxytetradecanoyl)-D-glucosamine → acyl carrier protein + H+ + UDP-2,3-bis(3-hydroxytetradecanoyl)glucosamine  (cytosol)
   Genes: 192222.29.peg.563

28. Lipid A disaccaride synthase, EC 2.4.1.182
   2,3-Bis(3-hydroxytetradecanoyl)-beta-D-glucosaminyl 1-phosphate + UDP-2,3-bis(3-hydroxytetradecanoyl)glucosamine → H+ + Lipid A Disaccharide + UDP  (cytosol)
   Genes: 192222.29.peg.278

29. Tetraacyldisaccharide 4kinase, EC 2.7.1.130
   ATP + Lipid A Disaccharide → ADP + H+ + 2,3,23-Tetrakis(beta-hydroxymyristoyl)-D-glucosaminyl-1,6-beta-D-glucosamine 1,4-bisphosphate  (cytosol)
   Genes: 192222.29.peg.793

30. UDP-sugar hydrolase, EC 3.6.1.54
   H2O + UDP-2,3-bis(3-hydroxytetradecanoyl)glucosamine → 2 H+ + 2,3-Bis(3-hydroxytetradecanoyl)-beta-D-glucosaminyl 1-phosphate + UMP  (cytosol)